Phospholipid Biosynthesis in an organism or community that the file does not name
Subsystem of Slophii42_110 (maureencarey/paradigm), a genome-scale metabolic model of an organism or community that the file does not name. It holds 9 reactions and 10 genes.
The model file names no subsystems; reactions are grouped by the subsystem or pathway that their identifiers have in BiGG, VMH, KEGG or MetaCyc, so a group may be only a fragment of its pathway.

1. 1 phosphatidylinositol 3 5 bisphosphate 5 phosphatase  yeast specific (PI35BP5P_SC)
   H2O + 0.01 1 Phosphatidyl D myo inositol 3 5 bisphosphate yeast specific -> Phosphate + 0.01 Phosphatidyl 1D myo 3 inositol yeast specific  (cytosol)
   Genes: SLOPH_1441-t26_1-p1 or SLOPH_2248-t26_1-p1

2. 1 phosphatidylinositol 3 kinase  yeast specific (PIN3K_SC)
   ATP + 0.01 Phosphatidyl 1D myo inositol yeast specific -> ADP + H+ + 0.01 Phosphatidyl 1D myo 3 inositol yeast specific  (cytosol)
   Genes: SLOPH_1451-t26_1-p1

3. Diacylglycerol cholinephosphotransferase  yeast specific (DAGCPT_SC)
   0.01 1 2 Diacylglycerol yeast specific + CDPcholine -> CMP + H+ + 0.01 Phosphatidylcholine yeast specific  (cytosol)
   Genes: SLOPH_193-t26_1-p1

4. Ethanolaminephosphotransferase  yeast specific (ETHAPT_SC)
   0.01 1 2 Diacylglycerol yeast specific + CDPethanolamine -> CMP + H+ + 0.01 Phosphatidylethanolamine yeast specific  (cytosol)
   Genes: SLOPH_193-t26_1-p1

5. 1 Acyl glycerol 3 phosphate acyltransferase  yeast specific (AGAT_SC)
   0.01 1 Acyl sn glycerol 3 phosphate + 0.02 Decanoyl-CoA (n-C10:0CoA) + 0.06 Dodecanoyl-CoA (n-C12:0CoA) + 0.17 Hexadecenoyl-CoA (n-C16:1CoA) + 0.09 Octadecynoyl CoA n C182CoA + 0.24 Octadecenoyl-CoA (n-C18:1CoA) + 0.27 Palmitoyl-CoA (n-C16:0CoA) + 0.05 Stearoyl-CoA (n-C18:0CoA) + 0.1 Tetradecanoyl-CoA (n-C14:0CoA) -> CoA + 0.01 Phosphatidate yeast specific  (cytosol)
   Genes: SLOPH_4-t26_1-p1

6. CDP Diacylglycerol synthetase  yeast specific (DASYN_SC)
   CTP + H+ + 0.01 Phosphatidate yeast specific -> 0.01 CDPdiacylglycerol yeast specific + Diphosphate  (cytosol)
   Genes: SLOPH_1430-t26_1-p1

7. Phosphatidylinositol 4 kinase  yeast specific (PIN4K_SC)
   ATP + 0.01 Phosphatidyl 1D myo inositol yeast specific -> ADP + H+ + 0.01 Phosphatidyl 1D myo 4 inositol yeast specific  (cytosol)
   Genes: SLOPH_1432-t26_1-p1 or SLOPH_1439-t26_1-p1

8. Phosphatidylinositol 4 phosphate 5 kinase  yeast specfic (PI4P5K_SC)
   ATP + 0.01 Phosphatidyl 1D myo 4 inositol yeast specific -> ADP + H+ + 0.01 1 Phosphatidyl D myo inositol 4 5 bisphosphate yeast specific  (cytosol)
   Genes: SLOPH_1434-t26_1-p1

9. 1 phosphatidylinositol 4 5 bisphosphate 5 phosphatase  yeast specific (PI45BP5P_SC)
   H2O + 0.01 1 Phosphatidyl D myo inositol 4 5 bisphosphate yeast specific -> Phosphate + 0.01 Phosphatidyl 1D myo 4 inositol yeast specific  (cytosol)
   Genes: SLOPH_1231-t26_1-p1 or SLOPH_2248-t26_1-p1

Genes: SLOPH_1441-t26_1-p1, SLOPH_2248-t26_1-p1, SLOPH_1451-t26_1-p1, SLOPH_193-t26_1-p1, SLOPH_1231-t26_1-p1, SLOPH_4-t26_1-p1, SLOPH_1430-t26_1-p1, SLOPH_1434-t26_1-p1, SLOPH_1432-t26_1-p1, SLOPH_1439-t26_1-p1